AGORA2 Escherichia coli KTE87: Methionine and cysteine metabolism
Organism: Escherichia coli KTE87
30 reactions and 44 genes.

1. homoserine O-succinyltransferase, EC 2.3.1.46
   L-homoserine + Succinyl-CoA → CoA + O-Succinyl-L-homoserine  (cytosol)
   Genes: 1182692.3.4896.peg

2. O-succinylhomoserine lyase reversible, EC 4.2.99.9
   L-cysteine + O-Succinyl-L-homoserine ⇌ L-cystathionine + H+ + Succinate  (cytosol)
   Genes: WP_000197205.1 or A1W7_RS01370

3. cystathionine b-lyase, EC 4.4.1.8
   L-cystathionine + H2O → L-homocysteine + Ammonium + Pyruvate  (cytosol)
   Genes: 1182692.3.3791_18.peg

4. Adenosylhomocysteinase, EC 3.3.1.1
   S-Adenosyl-L-homocysteine + H2O ⇌ Adenosine + L-homocysteine  (cytosol)
   Genes: WP_000891621.1 or A1W7_RS01950 or WP_001007140.1

5. Cystathionine Beta-Synthase, EC 4.2.1.22
   L-homocysteine + L-serine → L-cystathionine + H2O  (cytosol)
   Genes: 1182692.3.3113_5.peg or 1182692.3.3119_5.peg

6. Methionine Synthase, EC 2.1.1.13
   5-Methyltetrahydrofolate + L-homocysteine → H+ + L-methionine + 5,6,7,8-Tetrahydrofolate  (cytosol)
   Genes: 1182692.3.4901.peg

7. Methionine Adenosyltransferase, EC 2.5.1.6
   ATP + H2O + L-methionine → S-Adenosyl-L-methionine + phosphate + Diphosphate  (cytosol)
   Genes: A1W7_RS06640

8. Methyltransferase, EC 2.1.1.-
   5 Methyltetrahydropteroyltri L glutamate + S-Adenosyl-L-homocysteine + H+ ⇌ S-Adenosyl-L-methionine + Tetrahydropteroyltri L glutamate  (cytosol)
   Genes: A1W7_RS02015 or WP_000153937.1

9. S-adenosyl-L-methionine:(S)-coclaurine-N-methyltransferase
   S-Adenosyl-L-methionine + (S)-Coclaurine ⇌ S-Adenosyl-L-homocysteine + H+ + (S)-N-Methylcoclaurine  (cytosol)
   Genes: A1W7_RS14595 or WP_001286540.1

10. S-adenosylhomocysteine nucleosidase reversible, EC 3.2.2.9
   S-Adenosyl-L-homocysteine + H2O ⇌ Adenine + S-Ribosyl-L-homocysteine  (cytosol)
   Genes: A1W7_RS21430 and A1W7_RS21430

11. S-ribosylhomocysteine cleavage enzyme, EC 4.4.1.21
   S-Ribosyl-L-homocysteine → 4,5-dihydroxy-2,3-pentanedione + L-homocysteine  (cytosol)
   Genes: WP_001130208.1 or A1W7_RS08450

12. 5 methyltetrahydropteroyltriglutamate homocysteine S methyltransferase, EC 2.1.1.14
   5 Methyltetrahydropteroyltri L glutamate + L-homocysteine → L-methionine + Tetrahydropteroyltri L glutamate  (cytosol)
   Genes: 1182692.3.4689_18.peg

13. methionine g lyase, EC 4.4.1.11
   H2O + L-methionine → 2-Oxobutanoate + Methanethiol + Ammonium  (cytosol)
   Genes: A1W7_RS12565

14. O-succinylhomoserine lyase (elimination), reversible, EC 4.2.99.9
   H2O + O-Succinyl-L-homoserine ⇌ 2-Oxobutanoate + H+ + Ammonium + Succinate  (cytosol)
   Genes: WP_000197205.1 or A1W7_RS01370

15. L-methionine methanethiol-lyase
   L-methionine ⇌ 2-Aminobut-2-enoate + Methanethiol  (cytosol)
   Genes: A1W7_RS12565

16. L-methionine-S-oxide reductase, reversible, EC 1.8.4.13, 1.8.4.14
   L-Methionine Sulfoxide + Reduced thioredoxin ⇌ H2O + L-methionine + Oxidized thioredoxin  (cytosol)
   Genes: A1W7_RS23245

17. cysteine synthase (Thiosulfate), EC 2.5.1.47
   O-Acetyl-L-serine + Reduced thioredoxin + thiosulfate(2-) ⇌ Acetate + L-cysteine + H+ + Sulfite + Oxidized thioredoxin  (cytosol)
   Genes: A1W7_RS09505

18. Cysteine Desulfhydrase, EC 4.4.1.1
   L-cysteine + H2O → Hydrogen sulfide + Ammonium + Pyruvate  (cytosol)
   Genes: WP_001314161.1 or A1W7_RS06340

19. cysteine synthase, EC 2.5.1.47
   O-Acetyl-L-serine + Hydrogen sulfide → Acetate + L-cysteine + H+  (cytosol)
   Genes: 1182692.3.3113_5.peg or 1182692.3.3119_5.peg

20. Cysteine Transaminase, EC 2.6.1.1, 2.6.1.3
   2-Oxoglutarate + L-cysteine ⇌ L-glutamate + 3-mercaptopyruvate  (cytosol)
   Genes: WP_000612049.1

21. 2-keto-4-methylthiobutyrate transamination, EC 2.6.1.5, 2.6.1.57
   2-keto-4-methylthiobutyrate + L-glutamate → 2-Oxoglutarate + L-methionine  (cytosol)
   Genes: A1W7_RS18790

22. 3-Mercaptopyruvate:Cyanide Sulfurtransferase, EC 2.8.1.2
   3-mercaptopyruvate + Sulfite → Pyruvate + thiosulfate(2-)  (cytosol)
   Genes: A1W7_RS18030 or WP_000951218.1

23. 3-sulfolactate bisulfite-lyase
   3-Sulfolactate ⇌ H+ + Pyruvate + Sulfite  (cytosol)
   Genes: A1W7_RS13850 or WP_001237802.1

24. 3-Mercaptolactate:NAD+ Oxidoreductase, EC 1.1.1.27
   3-Mercaptolactate + NAD+ ⇌ H+ + 3-mercaptopyruvate + NADH  (cytosol)
   Genes: A1W7_RS23825 or A1W7_RS03315

25. 3-Mercaptopyruvate Sulfurtransferase, EC 2.8.1.2
   hydrogen cyanide + 3-mercaptopyruvate → H+ + Pyruvate + thiocyanate  (cytosol)
   Genes: WP_000951218.1 or A1W7_RS18030

26. O-Acetyl-L-homoserine succinate-lyase (adding cysteine), EC 2.5.1.48
   O-Acetyl-L-homoserine + L-cysteine → Acetate + L-cystathionine + H+  (cytosol)
   Genes: 1182692.3.4822.peg

27. S-adenosyl-L-methionine:S-adenosyl-L-methionine 3-amino-3-carboxypropyltransferase
   3 S-Adenosyl-L-methionine ⇌ 3 5-Methylthioadenosine + 4 H+ + Nicotianamine  (cytosol)
   Genes: A1W7_RS09505

28. RE3009C
   Phosphoadenosine phosphosulfate + Reduced thioredoxin → 2 H+ + adenosine 3,5-bismonophosphate(4-) + Sulfite + Oxidized thioredoxin  (cytosol)
   Genes: (unknown gene and A1W7_RS08100) or (WP_000213028.1 or WP_000534660.1 or WP_000526507.1)

29. Serine acetyltransferase (EC 2.3.1.30)
   Acetyl-CoA + L-serine → O-Acetyl-L-serine + CoA  (cytosol)
   Genes: 1182692.3.4426_1.peg or 1182692.3.926_4.peg

30. L-Serine Ammonia-Lyase Ec:4.3.1.17
   L-serine → Ammonium + Pyruvate  (cytosol)
   Genes: WP_000624295.1 or WP_000622140.1 or ((A1W7_RS07925 or A1W7_RS13075 or A1W7_RS05765) and (A1W7_RS13075 or A1W7_RS07925 or A1W7_RS05765))